MetaCyc:guanosine ribonucleotides de novo biosynthesis in Arabidopsis thaliana
Subsystem of Model Exported from COBRA Toolbox (emilpaulitz/PCM), a genome-scale metabolic model of Arabidopsis thaliana. It holds 3 reactions and 9 genes.

- Adenosine 5-triphosphate + GMP <=> Adenosine 5-diphosphate + Guanosine diphosphate + 2 H+, proton in the chloroplast. ATP:GMP phosphotransferase (EC 2.7.4.8), encoded by AT3G06200 [At3g06200]. Imported from aragem model, gpr from Uniprot
- H2O, water + NAD+ + H+, proton + Inosine 5-Monophosphate <=> NADH + Xanthosine 5'-phosphate in the chloroplast. IMP:NAD+ oxidoreductase (EC 1.1.1.205), encoded by GRMZM2G035042_T01.CDS. Evidence and GPR from Uniprot or BRENDA
- H2O, water + Adenosine 5-triphosphate + Glutamine + Xanthosine 5'-phosphate => Diphosphate, Pyrophosphate + Adenosine 5-monophosphate + Glutamate + 2 H+, proton + GMP in the chloroplast. xanthosine-5'-phosphate:L-glutamine amido-ligase (AMP-forming) (EC 6.3.5.2), encoded by GRMZM2G029573_T02.CDS or GRMZM2G029573_T03.CDS or GRMZM2G029573_T04.CDS or GRMZM2G147450_T03.CDS or GRMZM2G147450_T01.CDS or GRMZM2G147450_T02.CDS or GRMZM2G029573_T01.CDS. Evidence and GPR from Uniprot or BRENDA

Genes: AT3G06200, GRMZM2G035042_T01.CDS, GRMZM2G029573_T02.CDS, GRMZM2G029573_T03.CDS, GRMZM2G029573_T04.CDS, GRMZM2G147450_T03.CDS, GRMZM2G147450_T01.CDS, GRMZM2G147450_T02.CDS, GRMZM2G029573_T01.CDS